reductive TCA cycle II in Diaphorobacter nitroreducens
Subsystem of Diaphorobacter-nitroreducens (paromita98/RECONSTRUCTION-OF-GENOME-SCALE-METABOLIC-MODEL), a genome-scale metabolic model of Diaphorobacter nitroreducens. It holds 24 reactions and 16 genes.

- NAD + L-Malate <-> H+ + NADH + Oxaloacetate in the cytosol. (S)-malate:NAD+ oxidoreductase (EC 1.1.1.37), encoded by NZ_CP016278_1_504372_505355.
- (3S)-Citryl-CoA <-> H+ + Acetyl-CoA + Oxaloacetate in the cytosol. (3S)-citryl-CoA oxaloacetate-lyase (acetyl-CoA-forming) (EC 4.1.3.34), no gene assigned.
- H+ + CO2 + Acetyl-CoA + 2 Reducedferredoxin <-> Pyruvate + CoA + 2 Oxidizedferredoxin in the cytosol. pyruvate ferredoxin oxidoreductase (EC 1.2.7.1, 1.2.7.2), no gene assigned.
- 2 H+ + Pyruvate + CoA + FMN -> CO2 + Acetyl-CoA + FMNH2 in the cytosol. PDH2 (EC 1.2.7.1, 1.2.7.2), no gene assigned.
- CoA + 2-Oxobutyrate + 2 Oxidizedferredoxin -> H+ + CO2 + Propionyl-CoA + 2 Reducedferredoxin in the cytosol. 2-oxobutanoate:ferredoxin 2-oxidoreductase (CoA-propionylating) (EC 1.2.7.1, 1.2.7.2), no gene assigned.
- H+ + CO2 + Succinyl-CoA + 2 Reducedferredoxin <-> 2-Oxoglutarate + CoA + 2 Oxidizedferredoxin in the cytosol. 2-oxoglutarate synthase (EC 1.2.7.3, 1.2.7.9), no gene assigned.
- ATP + 2-Oxoglutarate + H2CO3 -> Phosphate + H+ + ADP + Oxalosuccinate in the cytosol. rxn11735 (EC 6.4.1.7), encoded by NZ_CP016278_1_1068720_1066675 or NZ_CP016278_1_3328656_3327331 or NZ_CP016278_1_3749936_3751969 or NZ_CP016278_1_3859134_3860471.
- L-Malate <-> H2O + Fumarate in the cytosol. (S)-malate hydro-lyase (fumarate-forming) (EC 4.2.1.2), encoded by NZ_CP016278_1_1583254_1581875 or NZ_CP016278_1_2167897_2166521.
- Fumarate + Menaquinol 8 -> Succinate + Menaquinone 8 in the cytosol. fumarate reductase (EC 1.3.5.1), encoded by NZ_CP016278_1_500539_499844.
- ATP + CoA + Succinate <-> Phosphate + ADP + Succinyl-CoA in the cytosol. Succinate:CoA ligase (ADP-forming) (EC 6.2.1.5), encoded by (NZ_CP016278_1_3365944_3367101 or NZ_CP016278_1_3933684_3934316) and (NZ_CP016278_1_3367124_3368014 or NZ_CP016278_1_3932949_3934283).
- Succinate + Ubiquinone-8 -> Fumarate + Ubiquinol-8 in the cytosol. fumarate reductase complex (i.e. FRD, involved in anaerobic respiration, repressed in aerobic respiration) (EC 1.3.5.1), encoded by NZ_CP016278_1_500539_499844 or NZ_CP016278_1_502375_500573.
- Fumarate + 2-Demethylmenaquinol 8 -> Succinate + 2-Demethylmenaquinone 8 in the cytosol. fumarate reductase (EC 1.3.5.1), encoded by NZ_CP016278_1_500539_499844.
- Succinate + Ubiquinone-6 -> Fumarate + Ubiquinol-6 in the cytosol. Succinic dehydrogenase (EC 1.3.5.1), encoded by NZ_CP016278_1_500539_499844 or NZ_CP016278_1_502375_500573.
- Fumarate [cytosol] + mql7 [extracellular space] <-> Succinate [cytosol] + Menaquinone 7 [extracellular space]. succinate dehydrogenase (menaquinol 7:0 proton) (EC 1.3.5.1), encoded by NZ_CP016278_1_500539_499844.
- Fumarate [cytosol] + methymenaquinol 7 [extracellular space] -> Succinate [cytosol] + methylmenaquinone 7 [extracellular space]. succinate dehydrogenase (methylmenaquinol 7: 0proton) (EC 1.3.5.1), encoded by NZ_CP016278_1_500539_499844.
- H+ + ATP + CoA + Citrate -> Phosphate + ADP + (3S)-Citryl-CoA in the cytosol. Citrate:CoA ligase (ADP-forming) (EC 6.2.1.18), no gene assigned.
- Citrate <-> Isocitrate in the cytosol. citrate hydroxymutase (EC 4.2.1.3, 4.2.1.4), encoded by NZ_CP016278_1_2074512_2071657 or NZ_CP016278_1_507949_510531 or NZ_CP016278_1_614195_611562.
- Isocitrate <-> H2O + cis-Aconitate in the cytosol. isocitrate hydro-lyase (cis-aconitate-forming) (EC 4.2.1.3, 4.2.1.4), encoded by NZ_CP016278_1_2074512_2071657 or NZ_CP016278_1_507949_510531 or NZ_CP016278_1_614195_611562.
- Citrate <-> H2O + cis-Aconitate in the cytosol. citrate hydro-lyase (cis-aconitate-forming) (EC 4.2.1.3, 4.2.1.4), encoded by NZ_CP016278_1_2074512_2071657 or NZ_CP016278_1_507949_510531 or NZ_CP016278_1_614195_611562.
- D-threo-Isocitric acid <-> H2O + cis-Aconitate in the cytosol. isocitrate hydro-lyase (cis-aconitate-forming) (EC 4.2.1.3, 4.2.1.4), encoded by NZ_CP016278_1_2074512_2071657 or NZ_CP016278_1_507949_510531 or NZ_CP016278_1_614195_611562.
- D-erythro-Isocitric acid <-> H2O + cis-Aconitate in the cytosol. isocitrate hydro-lyase (cis-aconitate-forming) (EC 4.2.1.3, 4.2.1.4), encoded by NZ_CP016278_1_2074512_2071657 or NZ_CP016278_1_507949_510531 or NZ_CP016278_1_614195_611562.
- H+ + ATP + CoA + Itaconate <-> Phosphate + ADP + Itaconyl-CoA in the cytosol. Itaconate:CoA ligase (ADP-forming) (EC 6.2.1.5), encoded by (NZ_CP016278_1_3365944_3367101 or NZ_CP016278_1_3933684_3934316) and (NZ_CP016278_1_3367124_3368014 or NZ_CP016278_1_3932949_3934283).
- Citrate <-> D-threo-Isocitric acid in the cytosol. citrate hydroxymutase (EC 4.2.1.3, 4.2.1.4), encoded by NZ_CP016278_1_2074512_2071657 or NZ_CP016278_1_507949_510531 or NZ_CP016278_1_614195_611562.
- Citrate <-> D-erythro-Isocitric acid in the cytosol. citrate hydroxymutase (EC 4.2.1.3, 4.2.1.4), encoded by NZ_CP016278_1_2074512_2071657 or NZ_CP016278_1_507949_510531 or NZ_CP016278_1_614195_611562.

Genes: NZ_CP016278_1_504372_505355, NZ_CP016278_1_3365944_3367101, NZ_CP016278_1_3933684_3934316, NZ_CP016278_1_3367124_3368014, NZ_CP016278_1_3932949_3934283, NZ_CP016278_1_1583254_1581875, NZ_CP016278_1_2167897_2166521, NZ_CP016278_1_2074512_2071657, NZ_CP016278_1_507949_510531, NZ_CP016278_1_614195_611562, NZ_CP016278_1_500539_499844, NZ_CP016278_1_502375_500573, NZ_CP016278_1_1068720_1066675, NZ_CP016278_1_3328656_3327331, NZ_CP016278_1_3749936_3751969, NZ_CP016278_1_3859134_3860471